# Histidine metabolism - Burkholderia multivorans ATCC 17616 (JGI)
KEGG pathway bmu00340
Organism: Burkholderia multivorans ATCC 17616 (JGI) (Prokaryotes > Bacteria > Betaproteobacteria > Burkholderia)
Derived from the reference map by orthology, which does not show that the pathway is active here.
Class: Metabolism > Amino acid metabolism

[Histidine biosynthesis, PRPP => histidine (module M00026, complete in this genome)]
1. 5-Phospho-alpha-D-ribose 1-diphosphate <=> 1-(5-Phospho-D-ribosyl)-ATP. 1-(5-Phospho-D-ribosyl)-ATP + Diphosphate <=> ATP + 5-Phospho-alpha-D-ribose 1-diphosphate (R01071, EC 2.4.2.17). Catalysed by ATP phosphoribosyltransferase: Bmul_0327; ATP phosphoribosyltransferase regulatory subunit: Bmul_1472.
2. 1-(5-Phospho-D-ribosyl)-ATP => Phosphoribosyl-AMP. 1-(5-Phospho-D-ribosyl)-ATP + H2O <=> Phosphoribosyl-AMP + Diphosphate (R04035, EC 3.6.1.31). Catalysed by phosphoribosyl-ATP pyrophosphohydrolase: Bmul_0336.
3. Phosphoribosyl-AMP => 5-(5-Phospho-D-ribosylaminoformimino)-1-(5-phosphoribosyl)-imidazole-4-carboxamide. Phosphoribosyl-AMP + H2O <=> 5-(5-Phospho-D-ribosylaminoformimino)-1-(5-phosphoribosyl)-imidazole-4-carboxamide (R04037, EC 3.5.4.19). Catalysed by phosphoribosyl-AMP cyclohydrolase: Bmul_0335.
4. 5-(5-Phospho-D-ribosylaminoformimino)-1-(5-phosphoribosyl)-imidazole-4-carboxamide <=> N-(5'-Phospho-D-1'-ribulosylformimino)-5-amino-1-(5''-phospho-D-ribosyl)-4-imidazolecarboxamide (R04640, EC 5.3.1.16). Catalysed by phosphoribosylformimino-5-aminoimidazole carboxamide ribotide isomerase: Bmul_0333.
5. N-(5'-Phospho-D-1'-ribulosylformimino)-5-amino-1-(5''-phospho-D-ribosyl)-4-imidazolecarboxamide => D-erythro-1-(Imidazol-4-yl)glycerol 3-phosphate. N-(5'-Phospho-D-1'-ribulosylformimino)-5-amino-1-(5''-phospho-D-ribosyl)-4-imidazolecarboxamide + L-Glutamine <=> D-erythro-1-(Imidazol-4-yl)glycerol 3-phosphate + 1-(5'-Phosphoribosyl)-5-amino-4-imidazolecarboxamide + L-Glutamate (R04558, EC 4.3.2.10). Catalysed by imidazole glycerol-phosphate synthase subunit HisF: Bmul_0334; imidazole glycerol-phosphate synthase subunit HisH: Bmul_0332.
6. D-erythro-1-(Imidazol-4-yl)glycerol 3-phosphate => 3-(Imidazol-4-yl)-2-oxopropyl phosphate. D-erythro-1-(Imidazol-4-yl)glycerol 3-phosphate <=> 3-(Imidazol-4-yl)-2-oxopropyl phosphate + H2O (R03457, EC 4.2.1.19). Catalysed by imidazoleglycerol-phosphate dehydratase: Bmul_0330.
7. 3-(Imidazol-4-yl)-2-oxopropyl phosphate <=> L-Histidinol phosphate. L-Histidinol phosphate + 2-Oxoglutarate <=> 3-(Imidazol-4-yl)-2-oxopropyl phosphate + L-Glutamate (R03243, EC 2.6.1.9). Catalysed by histidinol-phosphate aminotransferase: Bmul_0329, Bmul_0510.
8. L-Histidinol phosphate => L-Histidinol. Reaction R03013. No gene is listed for this step.
9. L-Histidinol => L-Histidinal. L-Histidinol + NAD+ <=> L-Histidinal + NADH + H+ (R03012, EC 1.1.1.23). Catalysed by histidinol dehydrogenase: Bmul_0328.
10. L-Histidinal => L-Histidine. L-Histidinal + H2O + NAD+ <=> L-Histidine + NADH + H+ (R01163, EC 1.1.1.23). Catalysed by histidinol dehydrogenase: Bmul_0328.

[Histidine degradation, histidine => N-formiminoglutamate => glutamate (module M00045, complete in this genome)]
1. L-Histidine => Urocanate. L-Histidine <=> Urocanate + Ammonia (R01168, EC 4.3.1.3). Catalysed by histidine ammonia-lyase: Bmul_1098.
2. Urocanate => 4-Imidazolone-5-propanoate. 4-Imidazolone-5-propanoate <=> Urocanate + H2O (R02914, EC 4.2.1.49). Catalysed by urocanate hydratase: Bmul_1100.
3. 4-Imidazolone-5-propanoate => N-Formimino-L-glutamate. 4-Imidazolone-5-propanoate + H2O <=> N-Formimino-L-glutamate (R02288, EC 3.5.2.7). Catalysed by imidazolonepropionase: Bmul_1102.
4. N-Formimino-L-glutamate => N-Formyl-L-glutamate. N-Formimino-L-glutamate + H2O <=> N-Formyl-L-glutamate + Ammonia (R02286, EC 3.5.3.13). Catalysed by formimidoylglutamate deiminase: Bmul_1103.
5. N-Formyl-L-glutamate => L-Glutamate. N-Formyl-L-glutamate + H2O <=> Formate + L-Glutamate (R00525, EC 3.5.1.68). Catalysed by N-formylglutamate deformylase: Bmul_1104.

[Further reactions]
L-Histidine => Hercynine. L-Histidine + 3 S-Adenosyl-L-methionine + H+ <=> Hercynine + 3 S-Adenosyl-L-homocysteine (R01169, EC 2.1.1.44). Catalysed by L-histidine Nalpha-methyltransferase: Bmul_0024.
Imidazole-4-acetaldehyde => Imidazole-4-acetate. Imidazole-4-acetaldehyde + NAD+ + H2O <=> Imidazole-4-acetate + NADH + H+ (R04065, EC 1.2.1.3). Catalysed by aldehyde dehydrogenase (NAD+): Bmul_0874, Bmul_6014, Bmul_6072, Bmul_4984, Bmul_1505.

[Modules complete in this genome]
Histidine biosynthesis, PRPP => histidine (M00026)
Histidine degradation, histidine => N-formiminoglutamate => glutamate (M00045)
